One subsystem of SRR9275422.asm1 (Gibbons-Lab/2021_microbiome_course_data), a genome-scale metabolic model of an organism or community that the file does not name: 3 reactions and 2 genes.
The model file names no subsystems; reactions are grouped by the subsystem or pathway that their identifiers have in BiGG, VMH, KEGG or MetaCyc, so a group may be only a fragment of its pathway.

1. UDP-N-acetylglucosamine diphosphorylase
   N-Acetyl-D-glucosamine 1-phosphate + UTP + H+ → Diphosphate + UDP-N-acetyl-D-glucosamine  (cytosol)
   Genes: k141_8_3

2. UDP-N-acetylglucosamine 1-carboxyvinyltransferase
   Phosphoenolpyruvate + UDP-N-acetyl-D-glucosamine → Phosphate + UDP-N-acetyl-3-O-(1-carboxyvinyl)-D-glucosamine  (cytosol)
   Genes: k141_10_199

3. UDP-N-acetylglucosamine-N-acetylmuramyl-(pentapeptide)pyrophosphoryl-undecaprenol N-acetylglucosamine transferase
   Undecaprenyl-diphospho-N-acetylmuramoyl-L-alanyl-gamma-D-glutamyl-L-lysyl-D-alanyl-D-alanine + UDP-N-acetyl-D-glucosamine ⇌ Undecaprenyl-diphospho-N-acetylmuramoyl-(N-acetylglucosamine)-L-alanyl-gamma-D-glutamyl-L-lysyl-D-alanyl-D-alanine + UDP + H+  (cytosol)

Genes: k141_10_199, k141_8_3

Subsystem: Cell Wall/Membrane/Envelope Metabolism